1321369.3 (emmamglass/PATHGENN): Aminobenzoate degradation
Organism: Staphylococcus aureus Bmb9393
4 reactions and 5 genes.
The model file names no subsystems; reactions are grouped by the subsystem or pathway that their identifiers have in BiGG, VMH, KEGG or MetaCyc, so a group may be only a fragment of its pathway.
Gene identifiers with a prefix, such as lagg:B0E33_10030, appear to be sequence matches in KEGG and can belong to other species.

1. Acylamide aminohydrolase, EC 3.5.1.4
   Benzamide + H2O -> NH3 + Benzoate  (cytosol)
   Genes: lagg:B0E33_10030 or vei:Veis_0353

2. 4-Nitrophenylphosphatase, EC 3.1.3.1, 3.1.3.2, 3.1.3.41
   4-Nitrophenyl phosphate + H2O <-> PNP + Phosphate  (cytosol)
   Genes: sav:SAV0929

3. rxn07541, EC 1.7.1.-
   o-Nitrobenzoate + 2 NADPH + 2 H+ <-> o-Hydroxylaminobenzoate + H2O + 2 NADP  (cytosol)
   Genes: ag:BAF56676

4. Benzoyl phosphate phosphohydrolase, EC 3.6.1.7
   Benzoyl phosphate + H2O -> Phosphate + H+ + Benzoate  (cytosol)
   Genes: sau:SA1236